Fatty acid degradation in Gramella forsetii (strain KT0803)
Subsystem of Path2Models BMID000000140425, a genome-scale metabolic model of Gramella forsetii (strain KT0803). It holds 20 reactions and 15 genes.
The model assigns no subsystems; reactions are grouped by the KEGG pathway of their KEGG reaction, so a group may be only a fragment of its pathway. Arrows are two-way because the pipeline did not curate directions.

reaction | equation | compartment | EC | gene rule | PMID
MNXR343_i: butanoyl-CoA:acetyl-CoA C-butanoyltransferase | CoA + 3-oxohexanoyl-CoA ⇌ acetyl-CoA(4-) + butanoyl-CoA | intracellular | 2.3.1.155, 2.3.1.16, 2.3.1.9 | GFO_1507 or GFO_1045 | -
MNXR344_i: Hexanoyl-CoA:acetyl-CoA C-acyltransferase | CoA + 3-oxooctanoyl-CoA ⇌ acetyl-CoA(4-) + hexanoyl-CoA | intracellular | 2.3.1.155, 2.3.1.16, 2.3.1.9 | GFO_1045 | -
MNXR345_i: Octanoyl-CoA:acetyl-CoA C-acyltransferase | CoA + 3-oxodecanoyl-CoA ⇌ acetyl-CoA(4-) + octanoyl-CoA(4-) | intracellular | 2.3.1.155, 2.3.1.16, 2.3.1.9 | GFO_1045 | -
MNXR346_i: Decanoyl-CoA:acetyl-CoA C-acyltransferase | CoA + 3-oxolauroyl-CoA ⇌ acetyl-CoA(4-) + decanoyl-CoA | intracellular | 2.3.1.155, 2.3.1.16, 2.3.1.9 | GFO_1045 | -
MNXR347_i: Lauroyl-CoA:acetyl-CoA C-acyltransferase | CoA + 3-oxotetradecanoyl-CoA ⇌ acetyl-CoA(4-) + lauroyl-CoA(4-) | intracellular | 2.3.1.155, 2.3.1.16, 2.3.1.9 | GFO_1045 | -
MNXR348_i: myristoyl-CoA:acetylCoA C-myristoyltransferase | CoA + 3-oxopalmitoyl-CoA(4-) ⇌ acetyl-CoA(4-) + myristoyl-CoA(4-) | intracellular | 2.3.1.155, 2.3.1.16, 2.3.1.9 | GFO_1045 | -
MNXR341_i: Acetyl-CoA:acetyl-CoA C-acetyltransferase | CoA + acetoacetyl-CoA(4-) ⇌ 2 acetyl-CoA(4-) | intracellular | 2.3.1.16, 2.3.1.9 | GFO_1507 | -
MNXR55598_i: Glutaryl-CoA:(acceptor) 2,3-oxidoreductase (decarboxylating) | H(+) + CO(2) + crotonoyl-CoA(4-) + FADH2 ⇌ 2 H(+) + glutaryl-CoA(5-) + FAD | intracellular | 1.3.8.6, 1.3.99.7 | GFO_0313 | -
MNXR2003_i: Palmitate:CoA ligase (AMP-forming) | diphosphate(3-) + AMP + palmitoyl-CoA ⇌ palmitate + CoA + ATP | intracellular | 6.2.1.12, 6.2.1.3 | GFO_1049 | -
MNXR1863_i: (S)-3-Hydroxybutanoyl-CoA hydro-lyase | H2O + crotonoyl-CoA(4-) ⇌ (S)-3-hydroxybutanoyl-CoA(4-) | intracellular | 4.2.1.-, 4.2.1.116, 4.2.1.17, 4.2.1.55 | GFO_3215 or MetaCyc_GI79_3368_MONOMER | -
MNXR2899_i: (S)-3-Hydroxybutanoyl-CoA:NAD+ oxidoreductase | H(+) + NADH(2-) + acetoacetyl-CoA(4-) ⇌ (S)-3-hydroxybutanoyl-CoA(4-) + NAD(+) | intracellular | 1.1.1.157, 1.1.1.211, 1.1.1.35 | GFO_1047 or GFO_0666 | -
MNXR2901_i: (S)-hydroxyhexanoyl-CoA:NAD+ oxidoreductase | H(+) + NADH(2-) + 3-oxohexanoyl-CoA ⇌ (S)-3-hydroxyhexanoyl-CoA + NAD(+) | intracellular | 1.1.1.211, 1.1.1.35 | GFO_1047 | -
MNXR2902_i: (S)-hydroxyoctanoyl-CoA:NAD+ oxidoreductase | H(+) + NADH(2-) + 3-oxooctanoyl-CoA ⇌ (S)-3-hydroxyoctanoyl-CoA + NAD(+) | intracellular | 1.1.1.211, 1.1.1.35 | GFO_1047 | -
MNXR2903_i: (S)-hydroxydecanoyl-CoA:NAD+ oxidoreductase | H(+) + NADH(2-) + 3-oxodecanoyl-CoA ⇌ (S)-3-hydroxydecanoyl-CoA + NAD(+) | intracellular | 1.1.1.211, 1.1.1.35 | GFO_1047 | -
MNXR1868_i: (S)-Hydroxydecanoyl-CoA hydro-lyase | H2O + trans-dec-2-enoyl-CoA ⇌ (S)-3-hydroxydecanoyl-CoA | intracellular | 4.2.1.17, 4.2.1.74 | MetaCyc_GI79_3368_MONOMER | -
MNXR2904_i: (S)-3-hydroxydodecanoyl-CoA:NAD+ oxidoreductase | H(+) + NADH(2-) + 3-oxolauroyl-CoA ⇌ (S)-3-hydroxylauroyl-CoA + NAD(+) | intracellular | 1.1.1.211, 1.1.1.35 | GFO_1047 | -
MNXR5765_i: primary_alcohol:NAD+ oxidoreductase | H(+) + NADH(2-) + aldehyde ⇌ NAD(+) + a primary alcohol | intracellular | 1.1.1.1, 1.1.1.71 | GFO_1574 or GFO_2086 or MetaCyc_GI79_760_MONOMER or MetaCyc_GI79_1574_MONOMER or MetaCyc_GI79_2086_MONOMER | -
MNXR2905_i: (S)-3-Hydroxytetradecanoyl-CoA:NAD+ oxidoreductase | H(+) + NADH(2-) + 3-oxotetradecanoyl-CoA ⇌ (S)-3-hydroxytetradecanoyl-CoA + NAD(+) | intracellular | 1.1.1.211, 1.1.1.35 | GFO_1047 | -
MNXR5569_i: Aldehyde:NAD+ oxidoreductase | H2O + aldehyde + NAD(+) ⇌ 2 H(+) + NADH(2-) + fatty acid anion | intracellular | 1.2.1.3, 1.2.1.5 | GFO_3401 or MetaCyc_GI79_3401_MONOMER | -
MNXR2906_i: (S)-3-Hydroxyhexadecanoyl-CoA:NAD+ oxidoreductase | H(+) + NADH(2-) + 3-oxopalmitoyl-CoA(4-) ⇌ NAD(+) + (S)-3-hydroxypalmitoyl-CoA | intracellular | 1.1.1.211, 1.1.1.35 | GFO_1047 | -